Ascorbate and aldarate metabolism in Citrobacter freundii GTC 09629
Subsystem of AGORA2 Citrobacter freundii GTC 09629, a genome-scale metabolic model of Citrobacter freundii GTC 09629, version 2.01. It holds 8 reactions and 13 genes.

1. 2-Dehydro-3-deoxy-L-arabinonate hydro-lyase (2DDPENTHL), EC 4.2.1.43
   2-Dehydro-3-deoxy-L-pentonate -> 2,5-Dioxopentanoate + H2O  (cytosol)
   Genes: WP_003036748.1 or H922_RS01870

2. L-ascorbate 6-phosphate lactonase (ASCBPL), EC 3.1.1.-
   L-ascorbate-6-phosphate + H2O -> 3-keto-L-gulonate-6-phosphate + H+  (cytosol)
   Genes: H922_RS13800

3. galactarate dehydratase (GALCTD), EC 4.2.1.42
   D-Galactarate -> 5-Dehydro-4-deoxy-D-glucarate + H2O  (cytosol)
   Genes: H922_RS14880 or (WP_003017979.1 or H922_RS23415 or H922_RS09325)

4. 5-dehydro-4-deoxyglucarate aldolase (GLCRAL), EC 4.1.2.20
   5-Dehydro-4-deoxy-D-glucarate -> 2-Hydroxy-3-oxopropanoate + Pyruvate  (cytosol)
   Genes: H922_RS14890

5. 2-dehydro-3-deoxyglucarate aldolase (EC 4.1.2.20) (2DH3DGLCA)
   2-Hydroxy-3-oxopropanoate + Pyruvate <-> 2-Dehydro-3-deoxy-D-glucarate  (cytosol)
   Genes: H922_RS14890

6. glucarate dehydratase (GLCRD), EC 4.2.1.40
   D-glucarate(2-) -> 5-Dehydro-4-deoxy-D-glucarate + H2O  (cytosol)
   Genes: WP_003034108.1 or WP_003034111.1 or H922_RS04610

7. D-glucarate hydro-lyase (GLCRHL), EC 4.2.1.40
   D-glucarate(2-) -> 2-Dehydro-3-deoxy-D-glucarate + H2O  (cytosol)
   Genes: WP_003034108.1 or WP_003034111.1 or H922_RS04610

8. L-Gulono-1,4-lactone lactonohydrolase (LGCN14LACH)
   L-gulono-1,4-lactone + H2O <-> L-gulonate + H+  (cytosol)
   Genes: WP_003018489.1 or pth

Genes: WP_003036748.1, H922_RS01870, H922_RS14890, H922_RS13800, H922_RS14880, WP_003017979.1, H922_RS23415, H922_RS09325, WP_003034108.1, WP_003034111.1, H922_RS04610, WP_003018489.1, pth